One subsystem of AGORA 1.03 Clostridium botulinum A str. ATCC 19397, a genome-scale metabolic model of Clostridium botulinum A str. ATCC 19397: 18 reactions and 8 genes.

- L-alanyl-L-aspartate + H2O <=> L-alanine + L-aspartate(1-) in the cytosol. Hydrolysis of L-alanyl-L-aspartate, encoded by ((g.1488.peg.2956 or g.1488.peg.2213)) or ((g.1488.peg.540 or g.1488.peg.2479)) or ((g.1488.peg.1257 or g.1488.peg.572 or g.1488.peg.1035)) or ((g.1488.peg.2028)).
- L-alanyl-L-glutamine + H2O <=> L-alanine + L-glutamine in the cytosol. Hydrolysis of L-alanyl-L-glutamine, encoded by ((g.1488.peg.2213 or g.1488.peg.2956)) or ((g.1488.peg.2479 or g.1488.peg.540)) or ((g.1488.peg.1035 or g.1488.peg.572 or g.1488.peg.1257)) or ((g.1488.peg.2028)).
- L-alanyl-L-glutamate + H2O <=> L-alanine + L-glutamate(1-) in the cytosol. Hydrolysis of L-alanyl-L-glutamate, encoded by ((g.1488.peg.2213 or g.1488.peg.2956)) or ((g.1488.peg.540 or g.1488.peg.2479)) or ((g.1488.peg.572 or g.1488.peg.1257 or g.1488.peg.1035)) or ((g.1488.peg.2028)).
- L-alanylglycine + H2O <=> L-alanine + Glycine in the cytosol. Hydrolysis of L-alanylglycine, encoded by ((g.1488.peg.2213 or g.1488.peg.2956)) or ((g.1488.peg.2479 or g.1488.peg.540)) or ((g.1488.peg.1035 or g.1488.peg.572 or g.1488.peg.1257)) or ((g.1488.peg.2028)).
- L-alanyl-L-histidine + H2O <=> L-alanine + L-histidine in the cytosol. Hydrolysis of L-alanyl-L-histidine, encoded by ((g.1488.peg.2213 or g.1488.peg.2956)) or ((g.1488.peg.2479 or g.1488.peg.540)) or ((g.1488.peg.1035 or g.1488.peg.1257 or g.1488.peg.572)) or ((g.1488.peg.2028)).
- L-alanyl-L-leucine + H2O <=> L-alanine + L-leucine in the cytosol. Hydrolysis of L-alanyl-L-leucine, encoded by ((g.1488.peg.2956 or g.1488.peg.2213)) or ((g.1488.peg.540 or g.1488.peg.2479)) or ((g.1488.peg.1035 or g.1488.peg.1257 or g.1488.peg.572)) or ((g.1488.peg.2028)).
- L-alanyl-L-threonine + H2O <=> L-alanine + L-threonine in the cytosol. Hydrolysis of L-alanyl-L-threonine, encoded by ((g.1488.peg.2956 or g.1488.peg.2213)) or ((g.1488.peg.2479 or g.1488.peg.540)) or ((g.1488.peg.572 or g.1488.peg.1257 or g.1488.peg.1035)) or ((g.1488.peg.2028)).
- H2O + L-methionyl-L-alanine <=> L-alanine + L-methionine in the cytosol. Hydrolysis of L-methionyl-L-alanine, encoded by ((g.1488.peg.2213 or g.1488.peg.2956)) or ((g.1488.peg.540 or g.1488.peg.2479)) or ((g.1488.peg.1035 or g.1488.peg.572 or g.1488.peg.1257)) or ((g.1488.peg.2028)).
- Glycyl-L-methionine + H2O <=> Glycine + L-methionine in the cytosol. Hydrolysis of Glycyl-L-methionine, encoded by ((g.1488.peg.2956 or g.1488.peg.2213)) or ((g.1488.peg.2479 or g.1488.peg.540)) or ((g.1488.peg.1257 or g.1488.peg.572 or g.1488.peg.1035)) or ((g.1488.peg.2028)).
- Glycyl-L-asparagine + H2O <=> L-asparagine + Glycine in the cytosol. Hydrolysis of Glycyl-L-asparagine, encoded by ((g.1488.peg.2213 or g.1488.peg.2956)) or ((g.1488.peg.2479 or g.1488.peg.540)) or ((g.1488.peg.572 or g.1488.peg.1257 or g.1488.peg.1035)) or ((g.1488.peg.2028)).
- Glycyl-L-aspartate + H2O <=> L-aspartate(1-) + Glycine in the cytosol. Hydrolysis of Glycyl-L-aspartate, encoded by ((g.1488.peg.2213 or g.1488.peg.2956)) or ((g.1488.peg.540 or g.1488.peg.2479)) or ((g.1488.peg.1035 or g.1488.peg.1257 or g.1488.peg.572)) or ((g.1488.peg.2028)).
- Glycyl-L-glutamine + H2O <=> L-glutamine + Glycine in the cytosol. Hydrolysis of Glycyl-L-glutamine, encoded by ((g.1488.peg.2213 or g.1488.peg.2956)) or ((g.1488.peg.2479 or g.1488.peg.540)) or ((g.1488.peg.1257 or g.1488.peg.572 or g.1488.peg.1035)) or ((g.1488.peg.2028)).
- Glycyl-L-glutamate + H2O <=> L-glutamate(1-) + Glycine in the cytosol. Hydrolysis of Glycyl-L-glutamate, encoded by ((g.1488.peg.2956 or g.1488.peg.2213)) or ((g.1488.peg.540 or g.1488.peg.2479)) or ((g.1488.peg.1035 or g.1488.peg.1257 or g.1488.peg.572)) or ((g.1488.peg.2028)).
- Glycylleucine + H2O <=> Glycine + L-leucine in the cytosol. Hydrolysis of Glycylleucine (EC 3.4.11.2), encoded by ((g.1488.peg.2213 or g.1488.peg.2956)) or ((g.1488.peg.2479 or g.1488.peg.540)) or ((g.1488.peg.1035 or g.1488.peg.572 or g.1488.peg.1257)) or ((g.1488.peg.2028)).
- Glycylphenylalanine + H2O <=> Glycine + L-phenylalanine in the cytosol. Hydrolysis of Glycylphenylalanine (EC 3.4.11.2, 3.4.13), encoded by ((g.1488.peg.2956 or g.1488.peg.2213)) or ((g.1488.peg.540 or g.1488.peg.2479)) or ((g.1488.peg.1257 or g.1488.peg.572 or g.1488.peg.1035)) or ((g.1488.peg.2028)).
- Glycylproline + H2O <=> Glycine + L-proline in the cytosol. Hydrolysis of Prolylglycine (EC 3.4.13.18), encoded by ((g.1488.peg.2956 or g.1488.peg.2213)) or ((g.1488.peg.540 or g.1488.peg.2479)) or ((g.1488.peg.1257 or g.1488.peg.572 or g.1488.peg.1035)) or ((g.1488.peg.2028)).
- Glycyl-L-tyrosine + H2O <=> Glycine + L-tyrosine in the cytosol. Hydrolysis of Glycyl-L-tyrosine, encoded by ((g.1488.peg.2956 or g.1488.peg.2213)) or ((g.1488.peg.2479 or g.1488.peg.540)) or ((g.1488.peg.1257 or g.1488.peg.572 or g.1488.peg.1035)) or ((g.1488.peg.2028)).
- Gly-Cys + H2O => L-cysteine + Glycine in the cytosol. Gly-Cys aminopeptidase, encoded by ((g.1488.peg.2956 or g.1488.peg.2213)) or ((g.1488.peg.540 or g.1488.peg.2479)) or ((g.1488.peg.1035 or g.1488.peg.572 or g.1488.peg.1257)) or ((g.1488.peg.2028)).

Genes: g.1488.peg.2956, g.1488.peg.2213, g.1488.peg.540, g.1488.peg.2479, g.1488.peg.1257, g.1488.peg.572, g.1488.peg.1035, g.1488.peg.2028

Subsystem: Peptide metabolism